Tyrosine, Tryptophan, and Phenylalanine Metabolism in Komagataella phaffii GS115
Subsystem of Model Exported from COBRA Toolbox (pkocabas80/iPichia2), a genome-scale metabolic model of Komagataella phaffii GS115. It holds 61 reactions and 30 genes.

1. L-phenylalanine:pyruvate aminotransferase
   pyruvate + l-phenylalanine <-> l-alanine + phenylpyruvate  (cytosol)
   Genes: PAS_chr4_0147 or PAS_chr1-3_0154

2. L-tyrosine:pyruvate aminotransferase
   pyruvate + l-tyrosine <-> l-alanine + 3-(4-hydroxyphenyl)pyruvate  (cytosol)
   Genes: PAS_chr4_0147 or PAS_chr1-3_0154

3. 4-Hydroxyphenylpyruvate:oxygen oxidoreductase, EC 1.13.11.27
   oxygen + 3-(4-hydroxyphenyl)pyruvate -> CO2 + homogentisate  (cytosol)
   Genes: PAS_chr4_0335

4. Homogentisate:oxygen 1,2-oxidoreductase (decyclizing), EC 1.13.11.5
   oxygen + homogentisate -> h+ + 4-maleylacetoacetate  (cytosol)

5. maleylacetoacetate isomerase, EC 5.2.1.2
   4-maleylacetoacetate -> 4-fumarylacetoacetate  (cytosol)

6. fumarylacetoacetase, EC 3.7.1.2
   H2O + 4-fumarylacetoacetate -> h+ + fumarate + acetoacetate  (cytosol)

7. tyrosine transaminase, irreversible, EC 2.6.1.1, 2.6.1.5, 2.6.1.57
   l-glutamate + 3-(4-hydroxyphenyl)pyruvate -> 2-oxoglutarate + l-tyrosine  (cytosol)
   Genes: PAS_chr1-4_0608 or PAS_chr4_0147

8. tryptophan transaminase, EC 2.6.1.27
   2-oxoglutarate + l-tryptophan <-> l-glutamate + indolepyruvate  (cytosol)

9. phenylalanine transaminase, EC 2.6.1.1, 2.6.1.5, 2.6.1.57
   2-oxoglutarate + l-phenylalanine <-> l-glutamate + phenylpyruvate  (cytosol)
   Genes: PAS_chr1-4_0608 or PAS_chr4_0147

10. Phenylpyruvate decarboxylase, EC 4.1.1.-, 4.1.1.43
   h+ + phenylpyruvate -> CO2 + phenylacetaldehyde  (cytosol)
   Genes: PAS_chr3_0095 or PAS_chr4_0314

11. aldehyde dehydrogenase (phenylacetaldehyde, NAD)
   H2O + nad+ + phenylacetaldehyde -> 2 h+ + Nicotinamide adenine dinucleotide - reduced + phenylacetate  (cytosol)
   Genes: PAS_chr2-1_0453

12. unclear reaction
   phenylacetate -> 4-hydroxyphenylacetate  (cytosol) Closed in the default model.

13. 4-hydroxyphenylacetate,NADH:oxygen oxidoreductase
   h+ + oxygen + Nicotinamide adenine dinucleotide - reduced + 4-hydroxyphenylacetate -> H2O + nad+ + homogentisate  (cytosol)

14. Indole-3-pyruvate decarboxylase, EC 4.1.1.43, 4.1.1.74
   h+ + indolepyruvate <-> CO2 + indole-3-acetaldehyde  (cytosol)

15. aldehyde dehydrogenase (indole-3-acetaldehyde, NADP), EC 1.2.1.5
   H2O + Nicotinamide adenine dinucleotide phosphate + indole-3-acetaldehyde -> 2 h+ + Nicotinamide adenine dinucleotide phosphate - reduced + indole-3-acetate  (cytosol)

16. L-Kynurenine:2-oxoglutarate aminotransferase, EC 2.6.1.7
   2-oxoglutarate + l-kynurenine -> l-glutamate + 4-(2-aminophenyl)-2,4-dioxobutanoate  (cytosol)

17. 2-deoxy-D-arabino-heptulosonate 7-phosphate synthetase, mitochondrial, EC 2.5.1.54
   H2O + phosphoenolpyruvate + d-erythrose 4-phosphate -> phosphate + 2-dehydro-3-deoxy-d-arabino-heptonate 7-phosphate  (mitochondrion)

18. diamine transaminase, EC 2.3.1.57
   acetyl-coa + spermine -> h+ + Coenzyme A + n1-acetylspermine  (cytosol)

19. Spermidine acetyltransferase, EC 2.3.1.57
   acetyl-coa + spermidine -> h+ + Coenzyme A + n1-acetylspermidine  (cytosol)

20. aldehyde dehydrogenase (indole-3-acetaldehyde, NAD), mitochondrial, EC 1.2.1.3
   H2O + nad+ + indole-3-acetaldehyde -> 2 h+ + Nicotinamide adenine dinucleotide - reduced + indole-3-acetate  (mitochondrion)
   Genes: PAS_chr2-1_0506 or PAS_chr3_0987 or PAS_chr4_0043

21. aldehyde dehydrogenase (indole-3-acetaldehyde, NADP), mitochondrial, EC 1.2.1.5
   H2O + Nicotinamide adenine dinucleotide phosphate + indole-3-acetaldehyde -> 2 h+ + Nicotinamide adenine dinucleotide phosphate - reduced + indole-3-acetate  (mitochondrion)
   Genes: PAS_chr2-1_0506 or PAS_chr3_0987 or PAS_chr4_0043

22. amidase, EC 3.5.1.11, 3.5.1.4
   H2O + 2-phenylacetamide -> ammonium + phenylacetate  (cytosol)
   Genes: PAS_chr3_0283

23. tyrosine transaminase, irreversible (mitochondrial), EC 2.6.1.1, 2.6.1.5, 2.6.1.57
   l-glutamate + 3-(4-hydroxyphenyl)pyruvate -> 2-oxoglutarate + l-tyrosine  (mitochondrion)

24. tyrosine transaminase, irreversible (peroxisomal), EC 2.6.1.1, 2.6.1.5, 2.6.1.57
   l-glutamate + 3-(4-hydroxyphenyl)pyruvate -> 2-oxoglutarate + l-tyrosine  (peroxisome)

25. N-formyltyrosine oxidase
   h+ + Nicotinamide adenine dinucleotide phosphate - reduced + 2 n-formyl-l-tyrosine -> Nicotinamide adenine dinucleotide phosphate + n,n-bisformyl-dityrosine  (cytosol)

26. 5-Hydroxyindoleacetaldehyde:oxygen oxidoreductase, EC 1.2.3.1
   H2O + oxygen + 5-hydroxyindoleacetaldehyde -> h+ + Hydrogen peroxide + 5-hydroxyindoleacetate  (cytosol)

27. 5-Hydroxyindoleacetaldehyde:NAD+ oxidoreductase, EC 1.2.1.3
   H2O + nad+ + 5-hydroxyindoleacetaldehyde -> 2 h+ + Nicotinamide adenine dinucleotide - reduced + 5-hydroxyindoleacetate  (cytosol)
   Genes: PAS_chr1-4_0064 or PAS_chr2-1_0453

28. Methylamine oxidase, EC 1.4.3.21, 1.4.3.6
   H2O + oxygen + methylamine -> ammonium + Hydrogen peroxide + formaldehyde  (cytosol)
   Genes: PAS_chr1-4_0441

29. 4a-hydroxytetrahydrobiopterin hydro-lyase
   4a-hydroxytetrahydrobiopterin <-> H2O + dihydrobiopterin  (cytosol)

30. 3-deoxy-D-arabino-heptulosonate 7-phosphate synthetase, EC 2.5.1.54
   H2O + phosphoenolpyruvate + d-erythrose 4-phosphate -> phosphate + 2-dehydro-3-deoxy-d-arabino-heptonate 7-phosphate  (cytosol)
   Genes: PAS_chr1-4_0218 or PAS_chr3_0936 or PAS_chr2-1_0473

31. 3-dehydroquinate synthase, EC 4.2.3.4
   2-dehydro-3-deoxy-d-arabino-heptonate 7-phosphate -> phosphate + 3-dehydroquinate  (cytosol)
   Genes: PAS_chr3_0506

32. 3-dehydroquinate dehydratase, irreversible, EC 4.2.1.10
   3-dehydroquinate -> H2O + 3-dehydroshikimate  (cytosol)
   Genes: PAS_chr3_0506

33. shikimate dehydrogenase
   h+ + Nicotinamide adenine dinucleotide phosphate - reduced + 3-dehydroshikimate -> Nicotinamide adenine dinucleotide phosphate + shikimate  (cytosol)
   Genes: PAS_chr3_0506

34. shikimate kinase, EC 2.7.1.71
   ATP + shikimate -> h+ + ADP + shikimate 5-phosphate  (cytosol)
   Genes: PAS_chr3_0506

35. 3-phosphoshikimate 1-carboxyvinyltransferase, irreversible
   phosphoenolpyruvate + shikimate 5-phosphate -> phosphate + 5-o-(1-carboxyvinyl)-3-phosphoshikimate  (cytosol)
   Genes: PAS_chr3_0506

36. chorismate synthase, EC 4.2.3.5
   5-o-(1-carboxyvinyl)-3-phosphoshikimate -> phosphate + chorismate  (cytosol)
   Genes: PAS_chr2-1_0637

37. chorismate mutase, EC 5.4.99.5
   chorismate -> prephenate  (cytosol)
   Genes: PAS_chr4_0050

38. prephenate dehydrogenase, EC 1.3.1.12
   nad+ + prephenate -> CO2 + Nicotinamide adenine dinucleotide - reduced + 3-(4-hydroxyphenyl)pyruvate  (cytosol)

39. prephenate dehydrogenase (NADP), EC 1.3.1.13
   Nicotinamide adenine dinucleotide phosphate + prephenate -> CO2 + Nicotinamide adenine dinucleotide phosphate - reduced + 3-(4-hydroxyphenyl)pyruvate  (cytosol)
   Genes: PAS_chr2-2_0317

40. prephenate dehydratase, EC 4.2.1.51, 4.2.1.91
   h+ + prephenate -> H2O + CO2 + phenylpyruvate  (cytosol)
   Genes: PAS_chr4_0437

41. nitrilase, EC 3.5.5.1
   2 H2O + indole-3-acetonitrile -> ammonium + indole-3-acetate  (cytosol)
   Genes: PAS_chr2-1_0037

42. aminomuconate-semialdehyde dehydrogenase, EC 1.2.1.32
   H2O + nad+ + 2-aminomuconate semialdehyde -> 2 h+ + Nicotinamide adenine dinucleotide - reduced + 2-aminomuconate  (cytosol)

43. 2-aminomuconate reductase, EC 1.5.1.-
   H2O + h+ + Nicotinamide adenine dinucleotide - reduced + 2-aminomuconate -> ammonium + nad+ + 2-oxoadipate  (cytosol)

44. L-Formylkynurenine hydrolase, EC 3.7.1.3
   H2O + l-formylkynurenine -> h+ + l-alanine + formylanthranilate  (cytosol)
   Genes: PAS_chr3_1194

45. N-Formylanthranilate amidohydrolase
   H2O + formylanthranilate -> h+ + formate + anthranilate  (cytosol)

46. anthranilate phosphoribosyltransferase, EC 2.4.2.18
   5-phospho-alpha-d-ribose 1-diphosphate + anthranilate -> diphosphate + n-(5-phospho-d-ribosyl)anthranilate  (cytosol)
   Genes: PAS_chr4_0294

47. phosphoribosylanthranilate isomerase (irreversible), EC 5.3.1.24
   n-(5-phospho-d-ribosyl)anthranilate -> 1-(2-carboxyphenylamino)-1-deoxy-d-ribulose 5-phosphate  (cytosol)
   Genes: PAS_chr1-3_0029

48. indole-3-glycerol-phosphate synthase, EC 4.1.1.48
   h+ + 1-(2-carboxyphenylamino)-1-deoxy-d-ribulose 5-phosphate -> H2O + CO2 + c'-(3-indolyl)-glycerol 3-phosphate  (cytosol)
   Genes: PAS_chr3_0962

49. tryptophan synthase (indoleglycerol phosphate)
   c'-(3-indolyl)-glycerol 3-phosphate <-> Indole + glyceraldehyde 3-phosphate  (cytosol)
   Genes: PAS_chr3_0634 or PAS_chr2-1_0679

50. tryptophan synthase (indole), EC 4.2.1.122, 4.2.1.20
   l-serine + Indole -> H2O + l-tryptophan  (cytosol)
   Genes: PAS_chr3_0634 or PAS_chr2-1_0679

51. L-tryptophan:oxygen 2-oxidoreductase (decarboxylating), EC 1.4.3.2
   oxygen + l-tryptophan -> H2O + CO2 + indole-3-acetamide  (cytosol)

52. amidase, EC 3.5.1.4
   H2O + indole-3-acetamide -> ammonium + indole-3-acetate  (cytosol)
   Genes: PAS_chr3_0283

53. L-Tryptophan:oxygen 2,3-oxidoreductase (decyclizing), EC 1.13.11.11, 1.13.11.52
   oxygen + l-tryptophan -> l-formylkynurenine  (cytosol)
   Genes: PAS_chr1-4_0083

54. N-Formyl-L-kynurenine amidohydrolase, EC 3.5.1.9
   H2O + l-formylkynurenine -> h+ + formate + l-kynurenine  (cytosol)

55. kynureninase, EC 3.7.1.3
   H2O + l-kynurenine -> h+ + l-alanine + anthranilate  (cytosol)
   Genes: PAS_chr3_1194

56. kynurenine 3-monooxygenase, EC 1.14.13.9
   h+ + oxygen + Nicotinamide adenine dinucleotide phosphate - reduced + l-kynurenine -> H2O + Nicotinamide adenine dinucleotide phosphate + 3-hydroxy-l-kynurenine  (cytosol)

57. 3-Hydroxy-L-kynurenine hydrolase, EC 3.7.1.3
   H2O + 3-hydroxy-l-kynurenine -> l-alanine + 3-hydroxyanthranilate  (cytosol)
   Genes: PAS_chr3_1194

58. 3-hydroxyanthranilate 3,4-dioxygenase, EC 1.13.11.6
   oxygen + 3-hydroxyanthranilate -> h+ + 2-amino-3-carboxymuconate semialdehyde  (cytosol)
   Genes: PAS_chr2-2_0311

59. picolinic acid decarboxylase, EC 4.1.1.45
   h+ + 2-amino-3-carboxymuconate semialdehyde -> CO2 + 2-aminomuconate semialdehyde  (cytosol)

60. Transferases
   acetate + Indole -> 2 h+ + indole-3-acetate  (cytosol) Closed in the default model.

61. tryptophan synthase (indoleglycerol phosphate), EC 4.2.1.20
   l-serine + c'-(3-indolyl)-glycerol 3-phosphate -> H2O + l-tryptophan + glyceraldehyde 3-phosphate  (cytosol)
   Genes: PAS_chr3_0634 or PAS_chr2-1_0679

Genes: PAS_chr4_0147, PAS_chr1-3_0154, PAS_chr2-1_0506, PAS_chr3_0987, PAS_chr4_0043, PAS_chr3_0283, PAS_chr1-4_0064, PAS_chr2-1_0453, PAS_chr3_1194, PAS_chr1-4_0441, PAS_chr3_0634, PAS_chr2-1_0679, PAS_chr4_0335, PAS_chr2-2_0311, PAS_chr4_0294, PAS_chr4_0050, PAS_chr2-1_0637, PAS_chr1-4_0218, PAS_chr3_0936, PAS_chr2-1_0473, PAS_chr3_0506, PAS_chr3_0962, PAS_chr2-1_0037, PAS_chr1-4_0608, PAS_chr2-2_0317, PAS_chr4_0437, PAS_chr1-3_0029, PAS_chr1-4_0083, PAS_chr3_0095, PAS_chr4_0314